One subsystem of Path2Models BMID000000141204, a genome-scale metabolic model of Staphylococcus epidermidis (strain ATCC 35984 / RP62A): 6 reactions and 8 genes.
The model assigns no subsystems; reactions are grouped by the KEGG pathway of their KEGG reaction, so a group may be only a fragment of its pathway. Arrows are two-way because the pipeline did not curate directions.

1. salicylate,NADPH:oxygen oxidoreductase (5-hydroxylating), EC 1.14.13.-
   H2O + NADP(+) + 2,5-dihydroxybenzoate <=> H(+) + salicylate + dioxygen + NADPH  (intracellular)
   Genes: SERP0200
   KEGG R07710

2. R06916, EC 1.14.13.-
   H2O + (1-naphthyl)methanol + NAD(+) <=> H(+) + NADH(2-) + dioxygen + 1-methylnaphthalene  (intracellular)
   Genes: SERP0200
   KEGG R06916

3. 1-hydroxymethylnaphthalene:NAD+ oxidoreductase, EC 1.1.1.1
   H(+) + NADH(2-) + 1-naphthaldehyde <=> (1-naphthyl)methanol + NAD(+)  (intracellular)
   Genes: SERP0257 or SERP0389 or SERP1785 or SERP1786 or SERP1962 or SERP2112 or SERP2469
   KEGG R06917

4. R06926, EC 1.14.13.-
   H2O + (2-naphthyl)methanol + NAD(+) <=> H(+) + NADH(2-) + dioxygen + 2-methylnaphthalene  (intracellular)
   Genes: SERP0200
   KEGG R06926

5. (2-naphthyl)methanol:NAD+ oxidoreductase, EC 1.1.1.1, 1.1.1.90
   H(+) + NADH(2-) + 2-naphthaldehyde <=> (2-naphthyl)methanol + NAD(+)  (intracellular)
   Genes: SERP0257 or SERP0389 or SERP1785 or SERP1786 or SERP1962 or SERP2112 or SERP2469
   KEGG R06927

6. R07709, EC 1.14.13.-
   H2O + NAD(+) + 2,5-dihydroxybenzoate <=> H(+) + NADH(2-) + salicylate + dioxygen  (intracellular)
   Genes: SERP0200
   KEGG R07709

Subsystem: Naphthalene degradation